One subsystem of AGORA2 Cutibacterium acnes HL110PA3, a genome-scale metabolic model of Cutibacterium acnes HL110PA3, version 2.01: 3 reactions and 13 genes.

1. NADPH protein-disulfide oxidoreductase
   Nicotinamide adenine dinucleotide phosphate + Protein dithiol <=> proton + Nicotinamide adenine dinucleotide phosphate - reduced + Protein disulfide  (cytosol)
   Genes: HMPREF9577_RS06600 or HMPREF9577_RS06195 or HMPREF9577_RS05565 or HMPREF9577_RS04205 or HMPREF9577_RS04160 or HMPREF9577_RS07140 or HMPREF9577_RS05030 or HMPREF9577_RS01475 or HMPREF9577_RS00420

2. triphosphoribosyl-dephospho-CoA synthase
   ATP + Dephospho-CoA + proton <=> Adenine + 2-(5-triphosphoribosyl)-3-dephospho-CoA  (cytosol)
   Genes: HMPREF9577_RS00045 or HMPREF9577_RS02280 or WP_002514629.1

3. Peptide-methionine thioredoxin-disulfide S-oxidoreductase
   Water + Peptide-L-methionine + Oxidized thioredoxin <=> Peptide-L-methionine (R)-S-oxide + Reduced thioredoxin  (cytosol)
   Genes: HMPREF9577_RS02615

Subsystem: Others